Valine, leucine, and isoleucine metabolism in Nocardioides sp. T5
Subsystem of Nocardioides sp. T5 (Dengtongchu/Genome-metabolic-model), a genome-scale metabolic model of Nocardioides sp. T5. It holds 23 reactions and 19 genes.
The model file names no subsystems; reactions are grouped by the subsystem or pathway that their identifiers have in BiGG, VMH, KEGG or MetaCyc, so a group may be only a fragment of its pathway.

reaction | equation | compartment | EC | gene rule | PMID
3-hydroxyisobutyryl-CoA hydrolase | (S)-3-Hydroxyisobutyryl-CoA + H2O -> 3-Hydroxy-2-methylpropanoate + CoA + H+ | cytosol | 3.1.2.4 | - | -
Acyl CoA dehydrogenase  isobutyryl CoA | 2 Isobutyryl-CoA + O2 -> 2 2-Methylprop-2-enoyl-CoA + 2 H2O | cytosol | 1.3.99.2 | XPB95311_1 | -
Dihydroxy-acid dehydratase (2,3-dihydroxy-3-methylbutanoate) | (R)-2,3-Dihydroxy-3-methylbutanoate -> 3-Methyl-2-oxobutanoate + H2O | cytosol | 4.2.1.9 | XPB93207_1 | -
2-isopropylmalate synthase | 3-Methyl-2-oxobutanoate + Acetyl-CoA + H2O -> 3-Carboxy-3-hydroxy-4-methylpentanoate + CoA + H+ | cytosol | 2.3.3.13 | XPB93173_1 or XPB96003_1 | -
2-isopropylmalate hydratase | 2-Isopropylmaleate + H2O <-> 3-Carboxy-3-hydroxy-4-methylpentanoate | cytosol | 4.2.1.33 | XPB93124_1 and XPB93125_1 | -
Valine dehydrogenase | H2O + NAD+ + L-Valine <-> 3-Methyl-2-oxobutanoate + H+ + NADH + Ammonium | cytosol | 1.4.1.23, 1.4.1.9 | XPB94043_1 | -
Valine transaminase | 2-Oxoglutarate + L-Valine <-> 3-Methyl-2-oxobutanoate + L-Glutamate | cytosol | 2.6.1.42, 2.6.1.6 | XPB93183_1 or XPB94263_1 or XPB96492_1 | -
Valine-pyruvate aminotransferase | 3-Methyl-2-oxobutanoate + L-Alanine <-> Pyruvate + L-Valine | cytosol | 2.6.1.66 | XPB93189_1 | -
2-aceto-2-hydroxybutanoate synthase | 2-Oxobutanoate + H+ + Pyruvate -> (S)-2-Aceto-2-hydroxybutanoate + CO2 | cytosol | 2.2.1.6 | XPB93199_1 or XPB96704_1 | -
Ketol-acid reductoisomerase (2-Acetolactate) | (S)-2-Aceto-2-hydroxybutanoate + H+ + NADPH <-> (R)-2,3-Dihydroxy-3-methylpentanoate + NADP+ | cytosol | 1.1.1.86 | XPB93198_1 | -
Dihydroxy-acid dehydratase (2,3-dihydroxy-3-methylpentanoate) | (R)-2,3-Dihydroxy-3-methylpentanoate -> (S)-3-Methyl-2-oxopentanoate + H2O | cytosol | 4.2.1.9 | XPB93207_1 | -
Isoleucine transaminase | 2-Oxoglutarate + L-Isoleucine <-> (S)-3-Methyl-2-oxopentanoate + L-Glutamate | cytosol | 2.6.1.42 | XPB93183_1 or XPB96492_1 | -
Leucine transaminase | 2-Oxoglutarate + L-Leucine <-> 4-Methyl-2-oxopentanoate + L-Glutamate | cytosol | 2.6.1.42, 2.6.1.6, 2.6.1.67 | XPB93183_1 or XPB96492_1 | -
L leucine dehydrogenase | H2O + L-Leucine + NAD+ <-> 4-Methyl-2-oxopentanoate + H+ + NADH + Ammonium | cytosol | 1.4.1.9 | XPB94043_1 | -
Acetolactate synthase | H+ + 2 Pyruvate -> (S)-2-Acetolactate + CO2 | cytosol | 2.2.1.6 | XPB95840_1 or (XPB93199_1 and XPB96704_1) | -
Ketol-acid reductoisomerase (2,3-dihydroxy-3-methylbutanoate) | (R)-2,3-Dihydroxy-3-methylbutanoate + NADP+ <-> (S)-2-Acetolactate + H+ + NADPH | cytosol | 1.1.1.383, 1.1.1.86 | XPB93198_1 | -
3-isopropylmalate dehydrogenase | 3-Carboxy-2-hydroxy-4-methylpentanoate + NAD+ -> 3-Carboxy-4-methyl-2-oxopentanoate + H+ + NADH | cytosol | 1.1.1.85 | XPB93184_1 | -
2-Oxo-4-methyl-3-carboxypentanoate decarboxylation | 3-Carboxy-4-methyl-2-oxopentanoate + H+ -> 4-Methyl-2-oxopentanoate + CO2 | cytosol | 1.1.1.85 | none (spontaneous) | -
3-isopropylmalate dehydratase | 3-Carboxy-2-hydroxy-4-methylpentanoate <-> 2-Isopropylmaleate + H2O | cytosol | 4.2.1.33 | XPB93124_1 and XPB93125_1 | -
Isovaleryl CoA synthetase | 3-Methylbutanoic acid + ATP + CoA -> AMP + Isovaleryl-CoA + Diphosphate | cytosol | - | - | -
MB2CFO | FAD + 2-methylbutanoyl-CoA -> Trans-2-Methylbut-2-enoyl-CoA + FADH2 + 4 H+ | cytosol | - | XPB95311_1 or XPB95609_1 | -
Methylmalonate semialdehyde dehydrogenase | 2-Methyl-3-oxopropanoate + CoA + NAD+ -> CO2 + NADH + Propanoyl-CoA | cytosol | 1.2.1.27 | XPB94906_1 | -
L-threonine deaminase | L-Threonine -> 2-Oxobutanoate + Ammonium | cytosol | 4.3.1.19 | XPB96717_1 | -